Pseudomonas_E_iridis_S13_bc10_testmultiplegenomes (TheMEMOLab/SalmonMicrobialGenomeAtlas_SMGA): Phenylalanine metabolism
Organism: an organism or community that the file does not name
15 reactions and 31 genes.

- L-Arogenate + proton -> Carbon dioxide + Water + L-phenylalanine in the cytosol. L-Arogenate hydro-lyase (EC 4.2.1.51, 4.2.1.91), encoded by Pseudomonas_E_iridis_S13_bc10__testmultiplegenomes.RAST.CDS.692.
- O2 + L-phenylalanine + 5,6,7,8-tetrahydrobiopterin -> 6,7-dihydrobiopterin + Water + L-tyrosine in the cytosol. L-Phenylalanine,tetrahydrobiopterin:oxygen oxidoreductase, encoded by Pseudomonas_E_iridis_S13_bc10__testmultiplegenomes.RAST.CDS.2953.
- 2-Oxoglutarate + L-phenylalanine <-> L-glutamate + keto-phenylpyruvate in the cytosol. Phenylalanine Transaminase (EC 2.6.1.1, 2.6.1.5, 2.6.1.57), encoded by Pseudomonas_E_iridis_S13_bc10__testmultiplegenomes.RAST.CDS.2544 or (Pseudomonas_E_iridis_S13_bc10__testmultiplegenomes.RAST.CDS.2955 or Pseudomonas_E_iridis_S13_bc10__testmultiplegenomes.RAST.CDS.2544) or (Pseudomonas_E_iridis_S13_bc10__testmultiplegenomes.RAST.CDS.419 and Pseudomonas_E_iridis_S13_bc10__testmultiplegenomes.RAST.CDS.3582) or (Pseudomonas_E_iridis_S13_bc10__testmultiplegenomes.RAST.CDS.1178 or Pseudomonas_E_iridis_S13_bc10__testmultiplegenomes.RAST.CDS.2955 or Pseudomonas_E_iridis_S13_bc10__testmultiplegenomes.RAST.CDS.4540 or Pseudomonas_E_iridis_S13_bc10__testmultiplegenomes.RAST.CDS.933 or Pseudomonas_E_iridis_S13_bc10__testmultiplegenomes.RAST.CDS.4610 or Pseudomonas_E_iridis_S13_bc10__testmultiplegenomes.RAST.CDS.681 or Pseudomonas_E_iridis_S13_bc10__testmultiplegenomes.RAST.CDS.4539 or Pseudomonas_E_iridis_S13_bc10__testmultiplegenomes.RAST.CDS.1446 or Pseudomonas_E_iridis_S13_bc10__testmultiplegenomes.RAST.CDS.2660).
- O2 + keto-phenylpyruvate -> 2-Hydroxyphenylacetate + Carbon dioxide in the cytosol. Phenylpyruvate:Oxygen Oxidoreductase (Hydroxylating, Decarboxylating) (EC 1.13.11.27), encoded by Pseudomonas_E_iridis_S13_bc10__testmultiplegenomes.RAST.CDS.1440 or Pseudomonas_E_iridis_S13_bc10__testmultiplegenomes.RAST.CDS.5367.
- O2 + L-phenylalanine + 5,6,7,8-tetrahydrobiopterin -> 4a-hydroxytetrahydrobiopterin + L-tyrosine in the cytosol. L-Phenylalanine, Tetrahydrobiopterin:Oxygen Oxidoreductase (4-Hydroxylating), encoded by Pseudomonas_E_iridis_S13_bc10__testmultiplegenomes.RAST.CDS.2953.
- D-Erythrose 4-phosphate + Water + Phosphoenolpyruvate -> 2-Dehydro-3-deoxy-D-arabino-heptonate 7-phosphate + hydrogenphosphate in the cytosol. 3-deoxy-D-arabino-heptulosonate 7-phosphate synthetase (EC 2.5.1.54), encoded by (Pseudomonas_E_iridis_S13_bc10__testmultiplegenomes.RAST.CDS.479 or Pseudomonas_E_iridis_S13_bc10__testmultiplegenomes.RAST.CDS.1288) and Pseudomonas_E_iridis_S13_bc10__testmultiplegenomes.RAST.CDS.497.
- 2-Dehydro-3-deoxy-D-arabino-heptonate 7-phosphate -> 3-Dehydroquinate + hydrogenphosphate in the cytosol. 3-dehydroquinate synthase (EC 4.2.3.4), encoded by Pseudomonas_E_iridis_S13_bc10__testmultiplegenomes.RAST.CDS.4066.
- 3-Dehydroquinate -> 3-Dehydroshikimate + Water in the cytosol. 3-dehydroquinate dehydratase, irreversible (EC 4.2.1.10), encoded by Pseudomonas_E_iridis_S13_bc10__testmultiplegenomes.RAST.CDS.5370 or Pseudomonas_E_iridis_S13_bc10__testmultiplegenomes.RAST.CDS.3826.
- 3-Dehydroshikimate + proton + Nicotinamide adenine dinucleotide phosphate - reduced <-> Nicotinamide adenine dinucleotide phosphate + Shikimate in the cytosol. shikimate dehydrogenase (EC 1.1.1.25, 1.1.1.282), encoded by Pseudomonas_E_iridis_S13_bc10__testmultiplegenomes.RAST.CDS.4418 or Pseudomonas_E_iridis_S13_bc10__testmultiplegenomes.RAST.CDS.776 or Pseudomonas_E_iridis_S13_bc10__testmultiplegenomes.RAST.CDS.5369.
- ATP + Shikimate -> ADP + proton + Shikimate 5-phosphate in the cytosol. shikimate kinase (EC 2.7.1.71), encoded by Pseudomonas_E_iridis_S13_bc10__testmultiplegenomes.RAST.CDS.4067.
- Phosphoenolpyruvate + Shikimate 5-phosphate <-> 5-O-(1-Carboxyvinyl)-3-phosphoshikimate + hydrogenphosphate in the cytosol. 3-phosphoshikimate 1-carboxyvinyltransferase (EC 2.5.1.19), encoded by Pseudomonas_E_iridis_S13_bc10__testmultiplegenomes.RAST.CDS.420 or Pseudomonas_E_iridis_S13_bc10__testmultiplegenomes.RAST.CDS.420.
- 5-O-(1-Carboxyvinyl)-3-phosphoshikimate -> chorismate + hydrogenphosphate in the cytosol. chorismate synthase (EC 4.2.3.5), encoded by Pseudomonas_E_iridis_S13_bc10__testmultiplegenomes.RAST.CDS.2715.
- chorismate -> Prephenate in the cytosol. chorismate mutase (EC 5.4.99.5), encoded by Pseudomonas_E_iridis_S13_bc10__testmultiplegenomes.RAST.CDS.418 or (Pseudomonas_E_iridis_S13_bc10__testmultiplegenomes.RAST.CDS.692 or Pseudomonas_E_iridis_S13_bc10__testmultiplegenomes.RAST.CDS.418).
- proton + Prephenate -> Carbon dioxide + Water + keto-phenylpyruvate in the cytosol. prephenate dehydratase (EC 4.2.1.51, 4.2.1.91), encoded by Pseudomonas_E_iridis_S13_bc10__testmultiplegenomes.RAST.CDS.418 or (Pseudomonas_E_iridis_S13_bc10__testmultiplegenomes.RAST.CDS.692 or Pseudomonas_E_iridis_S13_bc10__testmultiplegenomes.RAST.CDS.418).
- Pyrroloquinoline-quinone + Quinate -> 3-Dehydroquinate + Reduced pyrroloquinoline-quinone in the cytosol. Quinate:pyrroloquinoline-quinone 5-oxidoreductase (EC 1.1.5.8, 1.1.99.25), encoded by Pseudomonas_E_iridis_S13_bc10__testmultiplegenomes.RAST.CDS.1683 or Pseudomonas_E_iridis_S13_bc10__testmultiplegenomes.RAST.CDS.1684.

Genes: Pseudomonas_E_iridis_S13_bc10__testmultiplegenomes.RAST.CDS.692, Pseudomonas_E_iridis_S13_bc10__testmultiplegenomes.RAST.CDS.418, Pseudomonas_E_iridis_S13_bc10__testmultiplegenomes.RAST.CDS.2715, Pseudomonas_E_iridis_S13_bc10__testmultiplegenomes.RAST.CDS.479, Pseudomonas_E_iridis_S13_bc10__testmultiplegenomes.RAST.CDS.1288, Pseudomonas_E_iridis_S13_bc10__testmultiplegenomes.RAST.CDS.497, Pseudomonas_E_iridis_S13_bc10__testmultiplegenomes.RAST.CDS.4066, Pseudomonas_E_iridis_S13_bc10__testmultiplegenomes.RAST.CDS.5370, Pseudomonas_E_iridis_S13_bc10__testmultiplegenomes.RAST.CDS.3826, Pseudomonas_E_iridis_S13_bc10__testmultiplegenomes.RAST.CDS.2953, Pseudomonas_E_iridis_S13_bc10__testmultiplegenomes.RAST.CDS.2544, Pseudomonas_E_iridis_S13_bc10__testmultiplegenomes.RAST.CDS.2955, Pseudomonas_E_iridis_S13_bc10__testmultiplegenomes.RAST.CDS.419, Pseudomonas_E_iridis_S13_bc10__testmultiplegenomes.RAST.CDS.3582, Pseudomonas_E_iridis_S13_bc10__testmultiplegenomes.RAST.CDS.1178, Pseudomonas_E_iridis_S13_bc10__testmultiplegenomes.RAST.CDS.4540, Pseudomonas_E_iridis_S13_bc10__testmultiplegenomes.RAST.CDS.933, Pseudomonas_E_iridis_S13_bc10__testmultiplegenomes.RAST.CDS.4610, Pseudomonas_E_iridis_S13_bc10__testmultiplegenomes.RAST.CDS.681, Pseudomonas_E_iridis_S13_bc10__testmultiplegenomes.RAST.CDS.4539, Pseudomonas_E_iridis_S13_bc10__testmultiplegenomes.RAST.CDS.1446, Pseudomonas_E_iridis_S13_bc10__testmultiplegenomes.RAST.CDS.2660, Pseudomonas_E_iridis_S13_bc10__testmultiplegenomes.RAST.CDS.1440, Pseudomonas_E_iridis_S13_bc10__testmultiplegenomes.RAST.CDS.5367, Pseudomonas_E_iridis_S13_bc10__testmultiplegenomes.RAST.CDS.420, Pseudomonas_E_iridis_S13_bc10__testmultiplegenomes.RAST.CDS.1683, Pseudomonas_E_iridis_S13_bc10__testmultiplegenomes.RAST.CDS.1684, Pseudomonas_E_iridis_S13_bc10__testmultiplegenomes.RAST.CDS.4418, Pseudomonas_E_iridis_S13_bc10__testmultiplegenomes.RAST.CDS.776, Pseudomonas_E_iridis_S13_bc10__testmultiplegenomes.RAST.CDS.5369, Pseudomonas_E_iridis_S13_bc10__testmultiplegenomes.RAST.CDS.4067